Oscillatoria_nigro-viridis_PCC_7112_net_KBase_model (jackmeersman/ComputationalBiologyResearch): Anthocyanin biosynthesis
Organism: an organism or community that the file does not name
6 reactions and 1 gene.
The model file names no subsystems; reactions are grouped by the subsystem or pathway that their identifiers have in BiGG, VMH, KEGG or MetaCyc, so a group may be only a fragment of its pathway.

1. hydroxycinnamoyl CoA anthocyanidin 3 5 diglucoside 5 O glucoside 6 O hydroxycinnamoyltransferase, EC 2.3.1.153
   4-Coumaroyl-CoA + Pelargonin ⇌ CoA + Pelargonidin 3-O-beta-D-glucoside 5-O-(6-coumaroyl-beta-D-glucoside)  (cytosol_0)
   Genes: kb|g.26006.CDS.5168

2. hydroxycinnamoyl CoA anthocyanidin 3 5 diglucoside 5 O glucoside 6 O hydroxycinnamoyltransferase, EC 2.3.1.153
   Caffeoyl-CoA + Cyanin ⇌ CoA + Cyanidin 3-glucoside 5-caffeoylglucoside  (cytosol_0)
   Genes: kb|g.26006.CDS.5168

3. hydroxycinnamoyl CoA anthocyanidin 3 5 diglucoside 5 O glucoside 6 O hydroxycinnamoyltransferase, EC 2.3.1.153
   Caffeoyl-CoA + Delphin ⇌ CoA + Delphinidin 3-glucoside 5-caffoyl-glucoside  (cytosol_0)
   Genes: kb|g.26006.CDS.5168

4. hydroxycinnamoyl CoA anthocyanidin 3 5 diglucoside 5 O glucoside 6 O hydroxycinnamoyltransferase, EC 2.3.1.153
   4-Coumaroyl-CoA + Delphin ⇌ CoA + Delphinidin 3-O-beta-D-glucoside 5-O-(6-coumaroyl-beta-D-glucoside)  (cytosol_0)
   Genes: kb|g.26006.CDS.5168

5. hydroxycinnamoyl CoA anthocyanidin 3 5 diglucoside 5 O glucoside 6 O hydroxycinnamoyltransferase, EC 2.3.1.153
   Caffeoyl-CoA + Pelargonin ⇌ CoA + Pelargonidin 3-glucoside 5-caffeoylglucoside  (cytosol_0)
   Genes: kb|g.26006.CDS.5168

6. hydroxycinnamoyl CoA anthocyanidin 3 5 diglucoside 5 O glucoside 6 O hydroxycinnamoyltransferase, EC 2.3.1.153
   4-Coumaroyl-CoA + Cyanin ⇌ CoA + Cyanidin 3-O-beta-D-glucoside 5-O-(6-coumaroyl-beta-D-glucoside)  (cytosol_0)
   Genes: kb|g.26006.CDS.5168